A KEGG organism pathway
Organism: Citrobacter sp. Y3 (Prokaryotes > Bacteria > Enterobacteria > Citrobacter)
The steps and any description are KEGG's general ones. This genome's genes are matched to them by orthology.
Only part of this genome's gene assignments is listed here.

Reaction sequence 1
1. Acetyl-CoA + Oxaloacetate <=> Citrate. Citrate + CoA <=> Acetyl-CoA + H2O + Oxaloacetate (R00351, EC 2.3.3.5). Catalysed by 2-methylcitrate synthase: prpC (HAP28_06320).
2. Citrate <=> Isocitrate. Citrate <=> cis-Aconitate + H2O (R01325, EC 4.2.1.3). Catalysed by aconitate hydratase 2 / 2-methylisocitrate dehydratase: acnB (HAP28_05575); aconitate hydratase A / 2-methylisocitrate dehydratase: acnA (HAP28_12945). Then: Isocitrate <=> cis-Aconitate + H2O (R01900, EC 4.2.1.3). Catalysed by aconitate hydratase 2 / 2-methylisocitrate dehydratase: acnB; aconitate hydratase A / 2-methylisocitrate dehydratase: acnA. Alternatively: Citrate <=> Isocitrate (R01324, EC 4.2.1.3). Catalysed by aconitate hydratase 2 / 2-methylisocitrate dehydratase: acnB; aconitate hydratase A / 2-methylisocitrate dehydratase: acnA.
3. Isocitrate => 2-Oxoglutarate. Isocitrate + NADP+ <=> Oxalosuccinate + NADPH + H+ (R01899, EC 1.1.1.42). Catalysed by isocitrate dehydrogenase: icd (HAP28_10565). Then: Oxalosuccinate <=> 2-Oxoglutarate + CO2 (R00268, EC 1.1.1.42). Catalysed by isocitrate dehydrogenase: icd. Alternatively: Isocitrate + NADP+ <=> 2-Oxoglutarate + CO2 + NADPH + H+ (R00267, EC 1.1.1.42). Catalysed by isocitrate dehydrogenase: icd.
4. 2-Oxoglutarate + Enzyme N6-(lipoyl)lysine => [Dihydrolipoyllysine-residue succinyltransferase] S-succinyldihydrolipoyllysine. 2-Oxoglutarate + Thiamin diphosphate <=> 3-Carboxy-1-hydroxypropyl-ThPP + CO2 (R00621, EC 1.2.4.2). Catalysed by 2-oxoglutarate dehydrogenase E1 component: sucA (HAP28_08135). Then: 3-Carboxy-1-hydroxypropyl-ThPP + Enzyme N6-(lipoyl)lysine <=> [Dihydrolipoyllysine-residue succinyltransferase] S-succinyldihydrolipoyllysine + Thiamin diphosphate (R03316, EC 1.2.4.2). Catalysed by 2-oxoglutarate dehydrogenase E1 component: sucA. Alternatively: 2-Oxoglutarate + Enzyme N6-(lipoyl)lysine <=> [Dihydrolipoyllysine-residue succinyltransferase] S-succinyldihydrolipoyllysine + CO2 (R01700, EC 1.2.4.2). Catalysed by 2-oxoglutarate dehydrogenase E1 component: sucA.
5. [Dihydrolipoyllysine-residue succinyltransferase] S-succinyldihydrolipoyllysine <=> Succinyl-CoA + Enzyme N6-(dihydrolipoyl)lysine. Succinyl-CoA + Enzyme N6-(dihydrolipoyl)lysine <=> CoA + [Dihydrolipoyllysine-residue succinyltransferase] S-succinyldihydrolipoyllysine (R02570, EC 2.3.1.61). Catalysed by 2-oxoglutarate dehydrogenase E2 component (dihydrolipoamide succinyltransferase): odhB (HAP28_08140).
6. Enzyme N6-(dihydrolipoyl)lysine <=> Enzyme N6-(lipoyl)lysine. Enzyme N6-(dihydrolipoyl)lysine + NAD+ <=> Enzyme N6-(lipoyl)lysine + NADH + H+ (R07618, EC 1.8.1.4). Catalysed by dihydrolipoyl dehydrogenase: lpdA (HAP28_05560).
7. Succinyl-CoA <=> Succinate. ATP + Succinate + CoA <=> ADP + Orthophosphate + Succinyl-CoA (R00405, EC 6.2.1.5). Catalysed by succinyl-CoA synthetase alpha subunit: sucD (HAP28_08150); succinyl-CoA synthetase beta subunit: sucC (HAP28_08145).
8. Succinate <=> Fumarate. Quinone + Succinate <=> Hydroquinone + Fumarate (R02164, EC 1.3.5.1). Catalysed by succinate dehydrogenase flavoprotein subunit: sdhA (HAP28_08125); succinate dehydrogenase iron-sulfur subunit: sdhB (HAP28_08130); succinate dehydrogenase cytochrome b subunit: sdhC (HAP28_08115); succinate dehydrogenase membrane anchor subunit: sdhD (HAP28_08120); succinate dehydrogenase flavoprotein subunit: frdA (HAP28_22470); succinate dehydrogenase iron-sulfur subunit: frdB (HAP28_22475); succinate dehydrogenase subunit C: frdC (HAP28_22480); succinate dehydrogenase subunit D: frdD (HAP28_22485).
9. Fumarate <=> (S)-Malate. (S)-Malate <=> Fumarate + H2O (R01082, EC 4.2.1.2). Catalysed by fumarate hydratase D: fumD (HAP28_11235); fumarate hydratase, class I: fumB (HAP28_11565); fumarate hydratase, class II: fumC (HAP28_11570); fumarate hydratase E: HAP28_04830.
10. (S)-Malate => Oxaloacetate. (S)-Malate + NAD+ <=> Oxaloacetate + NADH + H+ (R00342, EC 1.1.1.37). Catalysed by malate dehydrogenase: mdh (HAP28_02645). Alternatively: (S)-Malate + Quinone <=> Oxaloacetate + Hydroquinone (R00361, EC 1.1.5.4). Catalysed by malate dehydrogenase (quinone): mqo (HAP28_16910).

Reaction sequence 2
1. Pyruvate + Thiamin diphosphate => 2-(alpha-Hydroxyethyl)thiamine diphosphate. Pyruvate + Thiamin diphosphate <=> 2-(alpha-Hydroxyethyl)thiamine diphosphate + CO2 (R00014, EC 1.2.4.1). Catalysed by pyruvate dehydrogenase E1 component: aceE (HAP28_05550).
2. 2-(alpha-Hydroxyethyl)thiamine diphosphate + Enzyme N6-(lipoyl)lysine <=> [Dihydrolipoyllysine-residue acetyltransferase] S-acetyldihydrolipoyllysine + Thiamin diphosphate (R03270, EC 1.2.4.1). Catalysed by pyruvate dehydrogenase E1 component: aceE.
3. [Dihydrolipoyllysine-residue acetyltransferase] S-acetyldihydrolipoyllysine <=> Acetyl-CoA + Enzyme N6-(dihydrolipoyl)lysine. Acetyl-CoA + Enzyme N6-(dihydrolipoyl)lysine <=> CoA + [Dihydrolipoyllysine-residue acetyltransferase] S-acetyldihydrolipoyllysine (R02569, EC 2.3.1.12). Catalysed by pyruvate dehydrogenase E2 component (dihydrolipoyllysine-residue acetyltransferase): aceF (HAP28_05555).
* Alternative to steps 1-3: Pyruvate => Acetyl-CoA. Pyruvate + CoA + NAD+ <=> Acetyl-CoA + CO2 + NADH + H+ (R00209, EC 1.2.1.104). Catalysed by pyruvate dehydrogenase E1 component: aceE; dihydrolipoyl dehydrogenase: lpdA; pyruvate dehydrogenase E2 component (dihydrolipoyllysine-residue acetyltransferase): aceF. Alternatively: 2 Reduced ferredoxin + Acetyl-CoA + CO2 + 2 H+ <=> 2 Oxidized ferredoxin + Pyruvate + CoA (R01196, EC 1.2.7.1). Catalysed by pyruvate-ferredoxin/flavodoxin oxidoreductase: nifJ (HAP28_12570). Alternatively: Pyruvate + CoA + Oxidized flavodoxin <=> Acetyl-CoA + CO2 + Reduced flavodoxin (R10866, EC 1.2.8.1). Catalysed by pyruvate-ferredoxin/flavodoxin oxidoreductase: nifJ.
4. Enzyme N6-(dihydrolipoyl)lysine <=> Enzyme N6-(lipoyl)lysine. Reaction R07618 (lpdA), as in step 6 of reaction sequence 1.

Further reactions
* Oxaloacetate => Phosphoenolpyruvate. ATP + Oxaloacetate <=> ADP + Phosphoenolpyruvate + CO2 (R00341, EC 4.1.1.49). Catalysed by phosphoenolpyruvate carboxykinase (ATP): pckA (HAP28_01930).

The pathway described above: Citrate cycle (TCA cycle) - Citrobacter sp. Y3
KEGG pathway ciy00020
Class: Metabolism > Carbohydrate metabolism

Modules complete in this genome
* Citrate cycle, first carbon oxidation, oxaloacetate => 2-oxoglutarate (M00010)
* Citrate cycle, second carbon oxidation, 2-oxoglutarate => oxaloacetate (M00011)
* Gluconeogenesis, oxaloacetate => fructose-6P (M00003)
* Citrate cycle (TCA cycle, Krebs cycle) (M00009)
* Pyruvate oxidation, pyruvate => acetyl-CoA (M00307)
* Methylcitrate cycle (M00982)
